Glycine, serine and threonine metabolism in an organism or community that the file does not name
Subsystem of 511145.12.PATRIC.KEGGprot.bhi (csbl/cdifficile_diet_interactions), a genome-scale metabolic model of an organism or community that the file does not name. It holds 29 reactions and 40 genes.
The model file names no subsystems; reactions are grouped by the subsystem or pathway that their identifiers have in BiGG, VMH, KEGG or MetaCyc, so a group may be only a fragment of its pathway.
Identifiers like eco:b0870 are KEGG genes, often of other species, which seem to stand in for this genome's matching genes.

1. Rxn0-5234.M.Chlamyexp.L-Allo-Threonine, EC 4.1.2.48, 4.1.2.49, 4.1.2.5
   L-Allothreonine <=> Glycine + Acetaldehyde  (cytosol)
   Genes: eco:b0870

2. 5,10-Methylenetetrahydrofolate:glycine hydroxymethyltransferase, EC 2.1.2.1
   L-Serine + Tetrahydrofolate <=> Glycine + 5-10-Methylenetetrahydrofolate + H2O  (cytosol)
   Genes: eco:b2551 or aji:C0Z10_10315

3. Threonine Aldolase, EC 4.1.2.5
   L-Threonine <=> Glycine + Acetaldehyde  (cytosol)
   Genes: eco:b0870

4. Acetyl-Coa:Glycine C-Acetyltransferase, EC 2.3.1.29
   Acetyl-CoA + Glycine <=> CoA + L-2-Amino-acetoacetate  (cytosol)
   Genes: eco:b3617

5. L-Threonine:NAD+ oxidoreductase, EC 1.1.1.103
   NAD + L-Threonine <=> L-2-Amino-acetoacetate + NADH + H+  (cytosol)
   Genes: eco:b3616

6. S-Aminomethyldihydrolipoylprotein:(6S)-Tetrahydrofolate Aminomethyltransferase (Ammonia-Forming), EC 2.1.2.10
   S-Aminomethyldihydrolipoylprotein + Tetrahydrofolate <=> Dihydrolipolprotein + NH3 + 5-10-Methylenetetrahydrofolate  (cytosol)
   Genes: msd:MYSTI_06963 or eco:b2905

7. choline,reduced-ferredoxin:oxygen oxidoreductase, EC 1.14.15.7
   Choline + 2 Reducedferredoxin + O2 + 2 H+ <=> Betaine aldehyde + 2 Oxidizedferredoxin + 2 H2O  (cytosol)
   Genes: cap:CLDAP_18710

8. Betaine-Aldehyde Dehydrogenase, EC 1.2.1.8
   H2O + NAD + Betaine aldehyde <=> BET + NADH + 2 H+  (cytosol)
   Genes: snj:A7E77_00810 or eco:b0312

9. P-Cumic Alcohol:Nadp+ Oxidoreductase, EC 1.2.1.8
   H2O + NADP + Betaine aldehyde <=> NADPH + 2 H+ + BET  (cytosol)
   Genes: snj:A7E77_00810 or eco:b0312

10. D-Serine Ammonia-Lyase, EC 4.3.1.18
   D-Serine => NH3 + Pyruvate  (cytosol)
   Genes: eco:b2366

11. D-Glycerate Dehydrogenase, EC 1.1.1.79, 1.1.1.81
   Glycerate + NADP <=> NADPH + H+ + Hydroxypyruvate  (cytosol)
   Genes: eco:b3553 or eco:b1033

12. D-Glycerate Dehydrogenase, EC 1.1.1.26, 1.1.1.29, 1.1.1.81
   NAD + Glycerate <=> NADH + H+ + Hydroxypyruvate  (cytosol)
   Genes: eco:b3553 or eco:b1033

13. L-O-Phosphoserine phosphohydrolase, EC 3.1.3.3
   phosphoserine + H2O => Phosphate + L-Serine  (cytosol)
   Genes: eco:b4388

14. L-Serine Ammonia-Lyase, EC 4.2.1.13, 4.3.1.17, 4.3.1.19
   L-Serine => NH3 + Pyruvate  (cytosol)
   Genes: eco:b2797 or eco:b3772 or eco:b3117 or eco:b4471 or eco:b1814

15. Cdp-Diacylglycerol:L-Serine 3-Phosphatidyltransferase, EC 2.7.8.8
   L-Serine + CDP-diacylglycerol <=> CMP + H+ + ps_BS  (cytosol)
   Genes: ece:Z3870

16. Tryptophan Synthase, EC 4.2.1.20
   L-Serine + Indoleglycerol phosphate <=> H2O + L-Tryptophan + Glyceraldehyde3-phosphate  (cytosol)
   Genes: eco:b1260 or eco:b1261

17. ATP:L-homoserine O-phosphotransferase, EC 2.7.1.39
   ATP + L-Homoserine => ADP + H+ + O-Phospho-L-homoserine  (cytosol)
   Genes: hol:HORIV_56800 or eco:b0003

18. O-Phospho-L-homoserine phospho-lyase (adding water), EC 4.2.3.1, 4.2.99.2
   O-Phospho-L-homoserine + H2O => Phosphate + L-Threonine  (cytosol)
   Genes: eco:b0004 or chyo:CHH_0674

19. R09800, EC 3.5.4.44
   Ectoine + H2O <=> (2S)-2-acetamido-4-aminobutanoate  (cytosol)
   Genes: halo:BWR19_14485 or hli:HLI_13335

20. N2-acetyl-L-2,4-diaminobutanoate amidohydrolase, EC 3.5.1.-, 3.5.1.125
   (2S)-2-acetamido-4-aminobutanoate + H2O <=> L-2,4-Diaminobutyrate + Acetate  (cytosol)
   Genes: daa:AKL17_0185

21. Homoserine Dehydrogenase, EC 1.1.1.3
   NAD + L-Homoserine <=> NADH + H+ + L-Aspartate4-semialdehyde  (cytosol)
   Genes: eco:b0002 or eco:b3940

22. Aspartate-Semialdehyde Dehydrogenase, EC 1.2.1.11
   4-Phospho-L-aspartate + NADPH + H+ <=> L-Aspartate4-semialdehyde + NADP + Phosphate  (cytosol)
   Genes: vtu:IX91_04575 or kci:CKCE_0405 or eco:b3433

23. Homoserine Dehydrogenase, EC 1.1.1.3
   NADP + L-Homoserine <=> NADPH + H+ + L-Aspartate4-semialdehyde  (cytosol)
   Genes: eco:b0002 or eco:b3940

24. Aspartate Kinase, EC 2.7.2.4
   ATP + L-Aspartate <=> ADP + 4-Phospho-L-aspartate  (cytosol)
   Genes: eco:b0002 or eco:b3940 or eco:b4024

25. 3Php Transaminase, EC 2.6.1.52
   2-Oxoglutarate + phosphoserine <=> 3-Phosphonooxypyruvate + L-Glutamate  (cytosol)
   Genes: eco:b0907

26. Phosphoglycerate Dehydrogenase, EC 1.1.1.95
   NAD + 3-Phosphoglycerate <=> NADH + H+ + 3-Phosphonooxypyruvate  (cytosol)
   Genes: eco:b2913

27. Creatine amidinohydrolase, EC 3.5.3.3
   Creatine + H2O => Urea + Sarcosine  (cytosol)
   Genes: rot:FIV09_17195

28. SARCOX-RXN, EC 1.5.3.1
   Sarcosine + H2O + O2 => H2O2 + Glycine + Formaldehyde  (cytosol)
   Genes: add:HUW48_21245

29. Aminoacetone:Oxygen Oxidoreductase(Deaminating), EC 1.4.3.21, 1.4.3.4
   Aminoacetone + H2O + O2 => NH3 + H2O2 + 2-Oxopropanal  (cytosol)
   Genes: eco:b1386